Model Exported from COBRA Toolbox (hongzhonglu/yeast_GEM_multi_omics_analysis): Inositol phosphate metabolism (part 2 of 2)
Organism: Saccharomyces cerevisiae S288C
142 reactions and 14 genes.

75. PI 3,5-P2 phosphatase (1-18:0, 2-16:1), cell envelope (r_3178)
   H2O + 1-phosphatidyl-1D-myo-inositol 3,5-bisphosphate (1-18:0, 2-16:1) => 2 H+ + phosphate + 1-phosphatidyl-1D-myo-inositol 3-phosphate (1-18:0, 2-16:1)  (cytoplasm)
   Genes: INP52 or INP53
   Note: model.S(600,1852) curated (PR #222)

76. PI 3-P phosphatase (1-18:0, 2-16:1), cell envelope (r_3114)
   H2O + 1-phosphatidyl-1D-myo-inositol 3-phosphate (1-18:0, 2-16:1) => 2 H+ + 1-phosphatidyl-1D-myo-inositol (1-18:0, 2-16:1) + phosphate  (cytoplasm)
   Genes: INP52 or INP53
   Note: model.S(600,1788) curated (PR #222)

77. phosphatidylinositol 4-kinase (1-18:0, 2-16:1), cell envelope (r_2822)
   H+ + ATP + 1-phosphatidyl-1D-myo-inositol (1-18:0, 2-16:1) => ADP + 1-phosphatidyl-1D-myo-inositol 4-phosphate (1-18:0, 2-16:1)  (cytoplasm)
   Genes: LSB6 or STT4
   Note: model.S(600,1506) curated (PR #222)

78. PI 4-P 5-kinase (1-18:0, 2-16:1), cell envelope (r_2870)
   H+ + ATP + 1-phosphatidyl-1D-myo-inositol 4-phosphate (1-18:0, 2-16:1) => ADP + 1-phosphatidyl-1D-myo-inositol 4,5-bisphosphate (1-18:0, 2-16:1)  (cytoplasm)
   Genes: MSS4
   Note: model.S(600,1554) curated (PR #222)

79. PI 4,5-P2 phosphatase (1-18:0, 2-16:1), cell envelope (r_3194)
   1-phosphatidyl-1D-myo-inositol 4,5-bisphosphate (1-18:0, 2-16:1) + H2O => 2 H+ + 1-phosphatidyl-1D-myo-inositol 4-phosphate (1-18:0, 2-16:1) + phosphate  (cytoplasm)
   Genes: INP51 or INP52 or INP53
   Note: model.S(600,1868) curated (PR #222)

80. PI 4-P phosphatase (1-18:0, 2-16:1), cell envelope (r_3146)
   1-phosphatidyl-1D-myo-inositol 4-phosphate (1-18:0, 2-16:1) + H2O => 2 H+ + 1-phosphatidyl-1D-myo-inositol (1-18:0, 2-16:1) + phosphate  (cytoplasm)
   Genes: INP52 or INP53
   Note: model.S(600,1820) curated (PR #222)

81. PI 3,5-P2 phosphatase (1-18:1, 2-16:1), cell envelope (r_3179)
   H2O + 1-phosphatidyl-1D-myo-inositol 3,5-bisphosphate (1-18:1, 2-16:1) => 2 H+ + phosphate + 1-phosphatidyl-1D-myo-inositol 3-phosphate (1-18:1, 2-16:1)  (cytoplasm)
   Genes: INP52 or INP53
   Note: model.S(600,1853) curated (PR #222)

82. PI 3-P phosphatase (1-18:1, 2-16:1), cell envelope (r_3115)
   H2O + 1-phosphatidyl-1D-myo-inositol 3-phosphate (1-18:1, 2-16:1) => 2 H+ + 1-phosphatidyl-1D-myo-inositol (1-18:1, 2-16:1) + phosphate  (cytoplasm)
   Genes: INP52 or INP53
   Note: model.S(600,1789) curated (PR #222)

83. phosphatidylinositol 4-kinase (1-18:1, 2-16:1), cell envelope (r_2823)
   H+ + ATP + 1-phosphatidyl-1D-myo-inositol (1-18:1, 2-16:1) => ADP + 1-phosphatidyl-1D-myo-inositol 4-phosphate (1-18:1, 2-16:1)  (cytoplasm)
   Genes: LSB6 or STT4
   Note: model.S(600,1507) curated (PR #222)

84. PI 4-P 5-kinase (1-18:1, 2-16:1), cell envelope (r_2871)
   H+ + ATP + 1-phosphatidyl-1D-myo-inositol 4-phosphate (1-18:1, 2-16:1) => ADP + 1-phosphatidyl-1D-myo-inositol 4,5-bisphosphate (1-18:1, 2-16:1)  (cytoplasm)
   Genes: MSS4
   Note: model.S(600,1555) curated (PR #222)

85. PI 4,5-P2 phosphatase (1-18:1, 2-16:1), cell envelope (r_3195)
   1-phosphatidyl-1D-myo-inositol 4,5-bisphosphate (1-18:1, 2-16:1) + H2O => 2 H+ + 1-phosphatidyl-1D-myo-inositol 4-phosphate (1-18:1, 2-16:1) + phosphate  (cytoplasm)
   Genes: INP51 or INP52 or INP53
   Note: model.S(600,1869) curated (PR #222)

86. PI 4-P phosphatase (1-18:1, 2-16:1), cell envelope (r_3147)
   1-phosphatidyl-1D-myo-inositol 4-phosphate (1-18:1, 2-16:1) + H2O => 2 H+ + 1-phosphatidyl-1D-myo-inositol (1-18:1, 2-16:1) + phosphate  (cytoplasm)
   Genes: INP52 or INP53
   Note: model.S(600,1821) curated (PR #222)

87. PI 3,5-P2 phosphatase (1-16:0, 2-18:1), cell envelope (r_3180)
   H2O + 1-phosphatidyl-1D-myo-inositol 3,5-bisphosphate (1-16:0, 2-18:1) => 2 H+ + phosphate + 1-phosphatidyl-1D-myo-inositol 3-phosphate (1-16:0, 2-18:1)  (cytoplasm)
   Genes: INP52 or INP53
   Note: model.S(600,1854) curated (PR #222)

88. PI 3-P phosphatase (1-16:0, 2-18:1), cell envelope (r_3116)
   H2O + 1-phosphatidyl-1D-myo-inositol 3-phosphate (1-16:0, 2-18:1) => 2 H+ + 1-phosphatidyl-1D-myo-inositol (1-16:0, 2-18:1) + phosphate  (cytoplasm)
   Genes: INP52 or INP53
   Note: model.S(600,1790) curated (PR #222)

89. phosphatidylinositol 4-kinase (1-16:0, 2-18:1), cell envelope (r_2824)
   H+ + ATP + 1-phosphatidyl-1D-myo-inositol (1-16:0, 2-18:1) => ADP + 1-phosphatidyl-1D-myo-inositol 4-phosphate (1-16:0, 2-18:1)  (cytoplasm)
   Genes: LSB6 or STT4
   Note: model.S(600,1508) curated (PR #222)

90. PI 4-P 5-kinase (1-16:0, 2-18:1), cell envelope (r_2872)
   H+ + ATP + 1-phosphatidyl-1D-myo-inositol 4-phosphate (1-16:0, 2-18:1) => ADP + 1-phosphatidyl-1D-myo-inositol 4,5-bisphosphate (1-16:0, 2-18:1)  (cytoplasm)
   Genes: MSS4
   Note: model.S(600,1556) curated (PR #222)

91. PI 4,5-P2 phosphatase (1-16:0, 2-18:1), cell envelope (r_3196)
   1-phosphatidyl-1D-myo-inositol 4,5-bisphosphate (1-16:0, 2-18:1) + H2O => 2 H+ + 1-phosphatidyl-1D-myo-inositol 4-phosphate (1-16:0, 2-18:1) + phosphate  (cytoplasm)
   Genes: INP51 or INP52 or INP53
   Note: model.S(600,1870) curated (PR #222)

92. PI 4-P phosphatase (1-16:0, 2-18:1), cell envelope (r_3148)
   1-phosphatidyl-1D-myo-inositol 4-phosphate (1-16:0, 2-18:1) + H2O => 2 H+ + 1-phosphatidyl-1D-myo-inositol (1-16:0, 2-18:1) + phosphate  (cytoplasm)
   Genes: INP52 or INP53
   Note: model.S(600,1822) curated (PR #222)

93. PI 3,5-P2 phosphatase (1-16:1, 2-18:1), cell envelope (r_3181)
   H2O + 1-phosphatidyl-1D-myo-inositol 3,5-bisphosphate (1-16:1, 2-18:1) => 2 H+ + phosphate + 1-phosphatidyl-1D-myo-inositol 3-phosphate (1-16:1, 2-18:1)  (cytoplasm)
   Genes: INP52 or INP53
   Note: model.S(600,1855) curated (PR #222)

94. PI 3-P phosphatase (1-16:1, 2-18:1), cell envelope (r_3117)
   H2O + 1-phosphatidyl-1D-myo-inositol 3-phosphate (1-16:1, 2-18:1) => 2 H+ + 1-phosphatidyl-1D-myo-inositol (1-16:1, 2-18:1) + phosphate  (cytoplasm)
   Genes: INP52 or INP53
   Note: model.S(600,1791) curated (PR #222)

95. phosphatidylinositol 4-kinase (1-16:1, 2-18:1), cell envelope (r_2825)
   H+ + ATP + 1-phosphatidyl-1D-myo-inositol (1-16:1, 2-18:1) => ADP + 1-phosphatidyl-1D-myo-inositol 4-phosphate (1-16:1, 2-18:1)  (cytoplasm)
   Genes: LSB6 or STT4
   Note: model.S(600,1509) curated (PR #222)

96. PI 4-P 5-kinase (1-16:1, 2-18:1), cell envelope (r_2873)
   H+ + ATP + 1-phosphatidyl-1D-myo-inositol 4-phosphate (1-16:1, 2-18:1) => ADP + 1-phosphatidyl-1D-myo-inositol 4,5-bisphosphate (1-16:1, 2-18:1)  (cytoplasm)
   Genes: MSS4
   Note: model.S(600,1557) curated (PR #222)

97. PI 4,5-P2 phosphatase (1-16:1, 2-18:1), cell envelope (r_3197)
   1-phosphatidyl-1D-myo-inositol 4,5-bisphosphate (1-16:1, 2-18:1) + H2O => 2 H+ + 1-phosphatidyl-1D-myo-inositol 4-phosphate (1-16:1, 2-18:1) + phosphate  (cytoplasm)
   Genes: INP51 or INP52 or INP53
   Note: model.S(600,1871) curated (PR #222)

98. PI 4-P phosphatase (1-16:1, 2-18:1), cell envelope (r_3149)
   1-phosphatidyl-1D-myo-inositol 4-phosphate (1-16:1, 2-18:1) + H2O => 2 H+ + 1-phosphatidyl-1D-myo-inositol (1-16:1, 2-18:1) + phosphate  (cytoplasm)
   Genes: INP52 or INP53
   Note: model.S(600,1823) curated (PR #222)

99. PI 3,5-P2 phosphatase (1-18:0, 2-18:1), cell envelope (r_3182)
   H2O + 1-phosphatidyl-1D-myo-inositol 3,5-bisphosphate (1-18:0, 2-18:1) => 2 H+ + phosphate + 1-phosphatidyl-1D-myo-inositol 3-phosphate (1-18:0, 2-18:1)  (cytoplasm)
   Genes: INP52 or INP53
   Note: model.S(600,1856) curated (PR #222)

100. PI 3-P phosphatase (1-18:0, 2-18:1), cell envelope (r_3118)
   H2O + 1-phosphatidyl-1D-myo-inositol 3-phosphate (1-18:0, 2-18:1) => 2 H+ + 1-phosphatidyl-1D-myo-inositol (1-18:0, 2-18:1) + phosphate  (cytoplasm)
   Genes: INP52 or INP53
   Note: model.S(600,1792) curated (PR #222)

101. phosphatidylinositol 4-kinase (1-18:0, 2-18:1), cell envelope (r_2826)
   H+ + ATP + 1-phosphatidyl-1D-myo-inositol (1-18:0, 2-18:1) => ADP + 1-phosphatidyl-1D-myo-inositol 4-phosphate (1-18:0, 2-18:1)  (cytoplasm)
   Genes: LSB6 or STT4
   Note: model.S(600,1510) curated (PR #222)

102. PI 4-P 5-kinase (1-18:0, 2-18:1), cell envelope (r_2874)
   H+ + ATP + 1-phosphatidyl-1D-myo-inositol 4-phosphate (1-18:0, 2-18:1) => ADP + 1-phosphatidyl-1D-myo-inositol 4,5-bisphosphate (1-18:0, 2-18:1)  (cytoplasm)
   Genes: MSS4
   Note: model.S(600,1558) curated (PR #222)

103. PI 4,5-P2 phosphatase (1-18:0, 2-18:1), cell envelope (r_3198)
   1-phosphatidyl-1D-myo-inositol 4,5-bisphosphate (1-18:0, 2-18:1) + H2O => 2 H+ + 1-phosphatidyl-1D-myo-inositol 4-phosphate (1-18:0, 2-18:1) + phosphate  (cytoplasm)
   Genes: INP51 or INP52 or INP53
   Note: model.S(600,1872) curated (PR #222)

104. PI 4-P phosphatase (1-18:0, 2-18:1), cell envelope (r_3150)
   1-phosphatidyl-1D-myo-inositol 4-phosphate (1-18:0, 2-18:1) + H2O => 2 H+ + 1-phosphatidyl-1D-myo-inositol (1-18:0, 2-18:1) + phosphate  (cytoplasm)
   Genes: INP52 or INP53
   Note: model.S(600,1824) curated (PR #222)

105. PI 3,5-P2 phosphatase (1-18:1, 2-18:1), cell envelope (r_3183)
   H2O + 1-phosphatidyl-1D-myo-inositol 3,5-bisphosphate (1-18:1, 2-18:1) => 2 H+ + phosphate + 1-phosphatidyl-1D-myo-inositol 3-phosphate (1-18:1, 2-18:1)  (cytoplasm)
   Genes: INP52 or INP53
   Note: model.S(600,1857) curated (PR #222)

106. PI 3-P phosphatase (1-18:1, 2-18:1), cell envelope (r_3119)
   H2O + 1-phosphatidyl-1D-myo-inositol 3-phosphate (1-18:1, 2-18:1) => 2 H+ + 1-phosphatidyl-1D-myo-inositol (1-18:1, 2-18:1) + phosphate  (cytoplasm)
   Genes: INP52 or INP53
   Note: model.S(600,1793) curated (PR #222)

107. phosphatidylinositol 4-kinase (1-18:1, 2-18:1), cell envelope (r_2827)
   H+ + ATP + 1-phosphatidyl-1D-myo-inositol (1-18:1, 2-18:1) => ADP + 1-phosphatidyl-1D-myo-inositol 4-phosphate (1-18:1, 2-18:1)  (cytoplasm)
   Genes: LSB6 or STT4
   Note: model.S(600,1511) curated (PR #222)

108. PI 4-P 5-kinase (1-18:1, 2-18:1), cell envelope (r_2875)
   H+ + ATP + 1-phosphatidyl-1D-myo-inositol 4-phosphate (1-18:1, 2-18:1) => ADP + 1-phosphatidyl-1D-myo-inositol 4,5-bisphosphate (1-18:1, 2-18:1)  (cytoplasm)
   Genes: MSS4
   Note: model.S(600,1559) curated (PR #222)

109. PI 4,5-P2 phosphatase (1-18:1, 2-18:1), cell envelope (r_3199)
   1-phosphatidyl-1D-myo-inositol 4,5-bisphosphate (1-18:1, 2-18:1) + H2O => 2 H+ + 1-phosphatidyl-1D-myo-inositol 4-phosphate (1-18:1, 2-18:1) + phosphate  (cytoplasm)
   Genes: INP51 or INP52 or INP53
   Note: model.S(600,1873) curated (PR #222)

110. PI 4-P phosphatase (1-18:1, 2-18:1), cell envelope (r_3151)
   1-phosphatidyl-1D-myo-inositol 4-phosphate (1-18:1, 2-18:1) + H2O => 2 H+ + 1-phosphatidyl-1D-myo-inositol (1-18:1, 2-18:1) + phosphate  (cytoplasm)
   Genes: INP52 or INP53
   Note: model.S(600,1825) curated (PR #222)

111. PI 3,5-P2 phosphatase (1-16:0, 2-16:1), cytoplasm (r_3184)
   H2O + 1-phosphatidyl-1D-myo-inositol 3,5-bisphosphate (1-16:0, 2-16:1) => 2 H+ + phosphate + 1-phosphatidyl-1D-myo-inositol 3-phosphate (1-16:0, 2-16:1)  (cytoplasm)
   Genes: INP52 or INP53
   Note: model.S(601,1858) curated (PR #222)

112. PI 3-P phosphatase (1-16:0, 2-16:1), cytoplasm (r_3120)
   H2O + 1-phosphatidyl-1D-myo-inositol 3-phosphate (1-16:0, 2-16:1) => 2 H+ + phosphate + 1-phosphatidyl-1D-myo-inositol (1-16:0, 2-16:1)  (cytoplasm)
   Genes: YMR1 or INP52 or INP53
   Note: model.S(601,1794) curated (PR #222)

113. PI 3,5-P2 phosphatase (1-16:1, 2-16:1), cytoplasm (r_3185)
   H2O + 1-phosphatidyl-1D-myo-inositol 3,5-bisphosphate (1-16:1, 2-16:1) => 2 H+ + phosphate + 1-phosphatidyl-1D-myo-inositol 3-phosphate (1-16:1, 2-16:1)  (cytoplasm)
   Genes: INP52 or INP53
   Note: model.S(601,1859) curated (PR #222)

114. PI 3-P phosphatase (1-16:1, 2-16:1), cytoplasm (r_3121)
   H2O + 1-phosphatidyl-1D-myo-inositol 3-phosphate (1-16:1, 2-16:1) => 2 H+ + phosphate + 1-phosphatidyl-1D-myo-inositol (1-16:1, 2-16:1)  (cytoplasm)
   Genes: YMR1 or INP52 or INP53
   Note: model.S(601,1795) curated (PR #222)

115. PI 3,5-P2 phosphatase (1-18:0, 2-16:1), cytoplasm (r_3186)
   H2O + 1-phosphatidyl-1D-myo-inositol 3,5-bisphosphate (1-18:0, 2-16:1) => 2 H+ + phosphate + 1-phosphatidyl-1D-myo-inositol 3-phosphate (1-18:0, 2-16:1)  (cytoplasm)
   Genes: INP52 or INP53
   Note: model.S(601,1860) curated (PR #222)

116. PI 3-P phosphatase (1-18:0, 2-16:1), cytoplasm (r_3122)
   H2O + 1-phosphatidyl-1D-myo-inositol 3-phosphate (1-18:0, 2-16:1) => 2 H+ + phosphate + 1-phosphatidyl-1D-myo-inositol (1-18:0, 2-16:1)  (cytoplasm)
   Genes: YMR1 or INP52 or INP53
   Note: model.S(601,1796) curated (PR #222)

117. PI 3,5-P2 phosphatase (1-18:1, 2-16:1), cytoplasm (r_3187)
   H2O + 1-phosphatidyl-1D-myo-inositol 3,5-bisphosphate (1-18:1, 2-16:1) => 2 H+ + phosphate + 1-phosphatidyl-1D-myo-inositol 3-phosphate (1-18:1, 2-16:1)  (cytoplasm)
   Genes: INP52 or INP53
   Note: model.S(601,1861) curated (PR #222)

118. PI 3-P phosphatase (1-18:1, 2-16:1), cytoplasm (r_3123)
   H2O + 1-phosphatidyl-1D-myo-inositol 3-phosphate (1-18:1, 2-16:1) => 2 H+ + phosphate + 1-phosphatidyl-1D-myo-inositol (1-18:1, 2-16:1)  (cytoplasm)
   Genes: YMR1 or INP52 or INP53
   Note: model.S(601,1797) curated (PR #222)

119. PI 3,5-P2 phosphatase (1-16:0, 2-18:1), cytoplasm (r_3188)
   H2O + 1-phosphatidyl-1D-myo-inositol 3,5-bisphosphate (1-16:0, 2-18:1) => 2 H+ + phosphate + 1-phosphatidyl-1D-myo-inositol 3-phosphate (1-16:0, 2-18:1)  (cytoplasm)
   Genes: INP52 or INP53
   Note: model.S(601,1862) curated (PR #222)

120. PI 3-P phosphatase (1-16:0, 2-18:1), cytoplasm (r_3124)
   H2O + 1-phosphatidyl-1D-myo-inositol 3-phosphate (1-16:0, 2-18:1) => 2 H+ + phosphate + 1-phosphatidyl-1D-myo-inositol (1-16:0, 2-18:1)  (cytoplasm)
   Genes: YMR1 or INP52 or INP53
   Note: model.S(601,1798) curated (PR #222)

121. PI 3,5-P2 phosphatase (1-16:1, 2-18:1), cytoplasm (r_3189)
   H2O + 1-phosphatidyl-1D-myo-inositol 3,5-bisphosphate (1-16:1, 2-18:1) => 2 H+ + phosphate + 1-phosphatidyl-1D-myo-inositol 3-phosphate (1-16:1, 2-18:1)  (cytoplasm)
   Genes: INP52 or INP53
   Note: model.S(601,1863) curated (PR #222)

122. PI 3-P phosphatase (1-16:1, 2-18:1), cytoplasm (r_3125)
   H2O + 1-phosphatidyl-1D-myo-inositol 3-phosphate (1-16:1, 2-18:1) => 2 H+ + phosphate + 1-phosphatidyl-1D-myo-inositol (1-16:1, 2-18:1)  (cytoplasm)
   Genes: YMR1 or INP52 or INP53
   Note: model.S(601,1799) curated (PR #222)

123. PI 3,5-P2 phosphatase (1-18:0, 2-18:1), cytoplasm (r_3190)
   H2O + 1-phosphatidyl-1D-myo-inositol 3,5-bisphosphate (1-18:0, 2-18:1) => 2 H+ + phosphate + 1-phosphatidyl-1D-myo-inositol 3-phosphate (1-18:0, 2-18:1)  (cytoplasm)
   Genes: INP52 or INP53
   Note: model.S(601,1864) curated (PR #222)

124. PI 3-P phosphatase (1-18:0, 2-18:1), cytoplasm (r_3126)
   H2O + 1-phosphatidyl-1D-myo-inositol 3-phosphate (1-18:0, 2-18:1) => 2 H+ + phosphate + 1-phosphatidyl-1D-myo-inositol (1-18:0, 2-18:1)  (cytoplasm)
   Genes: YMR1 or INP52 or INP53
   Note: model.S(601,1800) curated (PR #222)

125. PI 3,5-P2 phosphatase (1-18:1, 2-18:1), cytoplasm (r_3191)
   H2O + 1-phosphatidyl-1D-myo-inositol 3,5-bisphosphate (1-18:1, 2-18:1) => 2 H+ + phosphate + 1-phosphatidyl-1D-myo-inositol 3-phosphate (1-18:1, 2-18:1)  (cytoplasm)
   Genes: INP52 or INP53
   Note: model.S(601,1865) curated (PR #222)

126. PI 3-P phosphatase (1-18:1, 2-18:1), cytoplasm (r_3127)
   H2O + 1-phosphatidyl-1D-myo-inositol 3-phosphate (1-18:1, 2-18:1) => 2 H+ + phosphate + 1-phosphatidyl-1D-myo-inositol (1-18:1, 2-18:1)  (cytoplasm)
   Genes: YMR1 or INP52 or INP53
   Note: model.S(601,1801) curated (PR #222)

127. PI 4,5-P2 phosphatase (1-16:0, 2-16:1), cytoplasm (r_3200)
   H2O + 1-phosphatidyl-1D-myo-inositol 4,5-bisphosphate (1-16:0, 2-16:1) => 2 H+ + phosphate + 1-phosphatidyl-1D-myo-inositol 4-phosphate (1-16:0, 2-16:1)  (cytoplasm)
   Genes: INP51 or INP52 or INP53
   Note: model.S(601,1874) curated (PR #222)

128. PI 4-P phosphatase (1-16:0, 2-16:1), cytoplasm (r_3152)
   H2O + 1-phosphatidyl-1D-myo-inositol 4-phosphate (1-16:0, 2-16:1) => 2 H+ + phosphate + 1-phosphatidyl-1D-myo-inositol (1-16:0, 2-16:1)  (cytoplasm)
   Genes: INP52 or INP53
   Note: model.S(601,1826) curated (PR #222)

129. PI 4,5-P2 phosphatase (1-16:1, 2-16:1), cytoplasm (r_3201)
   H2O + 1-phosphatidyl-1D-myo-inositol 4,5-bisphosphate (1-16:1, 2-16:1) => 2 H+ + phosphate + 1-phosphatidyl-1D-myo-inositol 4-phosphate (1-16:1, 2-16:1)  (cytoplasm)
   Genes: INP51 or INP52 or INP53
   Note: model.S(601,1875) curated (PR #222)

130. PI 4-P phosphatase (1-16:1, 2-16:1), cytoplasm (r_3153)
   H2O + 1-phosphatidyl-1D-myo-inositol 4-phosphate (1-16:1, 2-16:1) => 2 H+ + phosphate + 1-phosphatidyl-1D-myo-inositol (1-16:1, 2-16:1)  (cytoplasm)
   Genes: INP52 or INP53
   Note: model.S(601,1827) curated (PR #222)

131. PI 4,5-P2 phosphatase (1-18:0, 2-16:1), cytoplasm (r_3202)
   H2O + 1-phosphatidyl-1D-myo-inositol 4,5-bisphosphate (1-18:0, 2-16:1) => 2 H+ + phosphate + 1-phosphatidyl-1D-myo-inositol 4-phosphate (1-18:0, 2-16:1)  (cytoplasm)
   Genes: INP51 or INP52 or INP53
   Note: model.S(601,1876) curated (PR #222)

132. PI 4-P phosphatase (1-18:0, 2-16:1), cytoplasm (r_3154)
   H2O + 1-phosphatidyl-1D-myo-inositol 4-phosphate (1-18:0, 2-16:1) => 2 H+ + phosphate + 1-phosphatidyl-1D-myo-inositol (1-18:0, 2-16:1)  (cytoplasm)
   Genes: INP52 or INP53
   Note: model.S(601,1828) curated (PR #222)

133. PI 4,5-P2 phosphatase (1-18:1, 2-16:1), cytoplasm (r_3203)
   H2O + 1-phosphatidyl-1D-myo-inositol 4,5-bisphosphate (1-18:1, 2-16:1) => 2 H+ + phosphate + 1-phosphatidyl-1D-myo-inositol 4-phosphate (1-18:1, 2-16:1)  (cytoplasm)
   Genes: INP51 or INP52 or INP53
   Note: model.S(601,1877) curated (PR #222)

134. PI 4-P phosphatase (1-18:1, 2-16:1), cytoplasm (r_3155)
   H2O + 1-phosphatidyl-1D-myo-inositol 4-phosphate (1-18:1, 2-16:1) => 2 H+ + phosphate + 1-phosphatidyl-1D-myo-inositol (1-18:1, 2-16:1)  (cytoplasm)
   Genes: INP52 or INP53
   Note: model.S(601,1829) curated (PR #222)

135. PI 4,5-P2 phosphatase (1-16:0, 2-18:1), cytoplasm (r_3204)
   H2O + 1-phosphatidyl-1D-myo-inositol 4,5-bisphosphate (1-16:0, 2-18:1) => 2 H+ + phosphate + 1-phosphatidyl-1D-myo-inositol 4-phosphate (1-16:0, 2-18:1)  (cytoplasm)
   Genes: INP51 or INP52 or INP53
   Note: model.S(601,1878) curated (PR #222)

136. PI 4-P phosphatase (1-16:0, 2-18:1), cytoplasm (r_3156)
   H2O + 1-phosphatidyl-1D-myo-inositol 4-phosphate (1-16:0, 2-18:1) => 2 H+ + phosphate + 1-phosphatidyl-1D-myo-inositol (1-16:0, 2-18:1)  (cytoplasm)
   Genes: INP52 or INP53
   Note: model.S(601,1830) curated (PR #222)

137. PI 4,5-P2 phosphatase (1-16:1, 2-18:1), cytoplasm (r_3205)
   H2O + 1-phosphatidyl-1D-myo-inositol 4,5-bisphosphate (1-16:1, 2-18:1) => 2 H+ + phosphate + 1-phosphatidyl-1D-myo-inositol 4-phosphate (1-16:1, 2-18:1)  (cytoplasm)
   Genes: INP51 or INP52 or INP53
   Note: model.S(601,1879) curated (PR #222)

138. PI 4-P phosphatase (1-16:1, 2-18:1), cytoplasm (r_3157)
   H2O + 1-phosphatidyl-1D-myo-inositol 4-phosphate (1-16:1, 2-18:1) => 2 H+ + phosphate + 1-phosphatidyl-1D-myo-inositol (1-16:1, 2-18:1)  (cytoplasm)
   Genes: INP52 or INP53
   Note: model.S(601,1831) curated (PR #222)

139. PI 4,5-P2 phosphatase (1-18:0, 2-18:1), cytoplasm (r_3206)
   H2O + 1-phosphatidyl-1D-myo-inositol 4,5-bisphosphate (1-18:0, 2-18:1) => 2 H+ + phosphate + 1-phosphatidyl-1D-myo-inositol 4-phosphate (1-18:0, 2-18:1)  (cytoplasm)
   Genes: INP51 or INP52 or INP53
   Note: model.S(601,1880) curated (PR #222)

140. PI 4-P phosphatase (1-18:0, 2-18:1), cytoplasm (r_3158)
   H2O + 1-phosphatidyl-1D-myo-inositol 4-phosphate (1-18:0, 2-18:1) => 2 H+ + phosphate + 1-phosphatidyl-1D-myo-inositol (1-18:0, 2-18:1)  (cytoplasm)
   Genes: INP52 or INP53
   Note: model.S(601,1832) curated (PR #222)

141. PI 4,5-P2 phosphatase (1-18:1, 2-18:1), cytoplasm (r_3207)
   H2O + 1-phosphatidyl-1D-myo-inositol 4,5-bisphosphate (1-18:1, 2-18:1) => 2 H+ + phosphate + 1-phosphatidyl-1D-myo-inositol 4-phosphate (1-18:1, 2-18:1)  (cytoplasm)
   Genes: INP51 or INP52 or INP53
   Note: model.S(601,1881) curated (PR #222)

142. PI 4-P phosphatase (1-18:1, 2-18:1), cytoplasm (r_3159)
   H2O + 1-phosphatidyl-1D-myo-inositol 4-phosphate (1-18:1, 2-18:1) => 2 H+ + phosphate + 1-phosphatidyl-1D-myo-inositol (1-18:1, 2-18:1)  (cytoplasm)
   Genes: INP52 or INP53
   Note: model.S(601,1833) curated (PR #222)